One subsystem of Escherichia coli str. K-12 substr. MG1655 (NBISweden/workshop_omics_integration), a genome-scale metabolic model of Escherichia coli str. K-12 substr. MG1655: 8 reactions and 10 genes.

1. Isocitrate lyase, EC 4.1.3.1
   Isocitrate => Glyoxylate + Succinate  (cytosol)
   Genes: aceA

2. Malate synthase, EC 2.3.3.9
   Acetyl-CoA + Glyoxylate + H2O => CoA + H+ + L-Malate  (cytosol)
   Genes: aceB or glcB

3. Malic enzyme (NAD), EC 1.1.1.38, 1.1.1.39
   L-Malate + NAD+ => CO2 + NADH + Pyruvate  (cytosol)
   Genes: maeA

4. Malic enzyme (NADP), EC 1.1.1.40
   L-Malate + NADP+ => CO2 + NADPH + Pyruvate  (cytosol)
   Genes: maeB

5. Inorganic diphosphatase, EC 3.6.1.1
   H2O + Diphosphate => H+ + 2 Phosphate  (cytosol)
   Genes: ppa or umpG or ppx

6. Inorganic triphosphatase, EC 3.6.1.25
   H2O + Inorganic triphosphate => H+ + Phosphate + Diphosphate  (cytosol)
   Genes: ppx or umpG

7. Phosphoenolpyruvate carboxylase, EC 4.1.1.31
   CO2 + H2O + Phosphoenolpyruvate => H+ + Oxaloacetate + Phosphate  (cytosol)
   Genes: ppc

8. Phosphoenolpyruvate carboxykinase, EC 4.1.1.49
   ATP + Oxaloacetate => ADP + CO2 + Phosphoenolpyruvate  (cytosol)
   Genes: pck

Genes: aceA, aceB, glcB, maeA, maeB, ppa, umpG, ppx, ppc, pck

Subsystem: Anaplerotic Reactions